Riboflavin metabolism in Bacteroides fragilis (strain YCH46)
Subsystem of Path2Models BMID000000141159, a genome-scale metabolic model of Bacteroides fragilis (strain YCH46). It holds 9 reactions and 5 genes.
The model assigns no subsystems; reactions are grouped by the KEGG pathway of their KEGG reaction, so a group may be only a fragment of its pathway. Arrows are two-way because the pipeline did not curate directions.

reaction | equation | compartment | EC | gene rule | PMID
ATP:FMN adenylyltransferase | H(+) + ATP + flavin mononucleotide <-> diphosphate(3-) + FAD | intracellular | 2.7.7.2 | BF4346 | -
GTP 7,8-8,9-dihydrolase (diphosphate-forming) | 3 H2O + GTP <-> 2 H(+) + diphosphate(3-) + formate + 2,5-diamino-4-hydroxy-6-(5-phosphonatoribosylamino)pyrimidine(3-) | intracellular | 3.5.4.25 | BF0594 | -
2,5-Diamino-6-hydroxy-4-(5-phosphoribosylamino)-pyrimidine 2-aminohydrolase | H(+) + H2O + 2,5-diamino-4-hydroxy-6-(5-phosphonatoribosylamino)pyrimidine(3-) <-> NH4(+) + 5-amino-6-(5-phospho-D-ribosylamino)uracil | intracellular | 3.5.4.26 | BF0507 | -
5-amino-6-(5-phosphoribitylamino)uracil:NADP+ 1'-oxidoreductase | H(+) + 5-amino-6-(5-phospho-D-ribosylamino)uracil + NADPH <-> 5-amino-6-(5-phospho-D-ribitylamino)uracil + NADP(+) | intracellular | 1.1.1.193 | BF0507 | -
D-ribulose 5-phosphate formate-lyase (L-3,4-dihydroxybutan-2-one 4-phosphate-forming) | H(+) + 1-deoxy-L-glycero-tetrulose 4-phosphate + formate <-> D-ribulose 5-phosphate(2-) | intracellular | 4.1.99.12 | BF0594 | -
ATP:riboflavin 5'-phosphotransferase | H(+) + flavin mononucleotide + ADP <-> riboflavin + ATP | intracellular | 2.7.1.26 | BF4346 | -
6,7-Dimethyl-8-(1-D-ribityl)lumazine:6,7-dimethyl-8-(1-D-ribityl)lumazine 2,3-butanediyltransferase | H(+) + riboflavin + 5-amino-6-(D-ribitylamino)uracil <-> H(+) + 2 6,7-dimethyl-8-(1-D-ribityl)lumazine | intracellular | 2.5.1.9 | BF2752 | -
5-amino-6-(D-ribitylamino)uracil butanedionetransferase | H(+) + 6,7-dimethyl-8-(1-D-ribityl)lumazine + 2 H2O + phosphate <-> H(+) + 1-deoxy-L-glycero-tetrulose 4-phosphate + 5-amino-6-(D-ribitylamino)uracil | intracellular | 2.5.1.78, 2.5.1.9 | BF0956 | -
CTP:riboflavin 5'-phosphotransferase | H(+) + CDP + flavin mononucleotide <-> riboflavin + CTP(3-) | intracellular | 2.7.1.161 | BF4346 | -

Genes: BF0594, BF4346, BF0507, BF0956, BF2752